Nucleotide Salvage Pathway in an organism or community that the file does not name
Subsystem of iECO26_1355 (pascalaldo/bigg_models_data), a genome-scale metabolic model of an organism or community that the file does not name. It holds 141 reactions and 79 genes.
The model file names no subsystems; reactions are grouped by the subsystem or pathway that their identifiers have in BiGG, VMH, KEGG or MetaCyc, so a group may be only a fragment of its pathway.

reaction | equation | compartment | EC | gene rule | PMID
2',3'-cyclic-nucleotide phosphodiesterase (UMP) (periplasm) | 2',3'-Cyclic UMP + H2O → 3'-UMP + H+ | periplasm | 3.1.4.16 | ECO26_5383 | -
3'-nucleotidase (UMP) (periplasm) | 3'-UMP + H2O → Phosphate + Uridine | periplasm | 3.1.3.6 | ECO26_5383 | -
2',3'-cyclic-nucleotide phosphodiesterase (CMP) (periplasm) | 2',3'-Cyclic CMP + H2O → 3'-cmp + H+ | periplasm | 3.1.4.16 | ECO26_5383 | -
3'-nucleotidase (CMP) (periplasm) | 3'-cmp + H2O → Cytidine + Phosphate | periplasm | 3.1.3.6 | ECO26_5383 | -
2',3'-cyclic-nucleotide phosphodiesterase (AMP) (periplasm) | 2',3'-Cyclic AMP + H2O → 3'-AMP + H+ | periplasm | 3.1.4.16 | ECO26_5383 | -
3'-nucleotidase (AMP) (periplasm) | 3'-AMP + H2O → Adenosine + Phosphate | periplasm | 3.1.3.6 | ECO26_5383 | -
2',3'-cyclic-nucleotide phosphodiesterase (GMP) (periplasm) | 2',3'-Cyclic GMP + H2O → 3'-GMP + H+ | periplasm | 3.1.4.16 | ECO26_5383 | -
3'-nucleotidase (GMP) (periplasm) | 3'-GMP + H2O → Guanosine + Phosphate | periplasm | 3.1.3.6 | ECO26_5383 | -
adenylate kinase | AMP + ATP ⇌ 2 ADP | cytosol | 2.7.4.3 | ECO26_0509 | -
adentylate kinase (GTP) | AMP + GTP ⇌ ADP + GDP | cytosol | 2.7.4.10, 2.7.4.4 | ECO26_0509 | -
adenylate cyclase | ATP → cAMP + Diphosphate | cytosol | 4.6.1.1 | ECO26_4783 | -
3',5'-cyclic-nucleotide phosphodiesterase | cAMP + H2O → AMP + H+ | cytosol | 3.1.4.17, 3.1.4.53 | ECO26_2087 | -
ADPribose diphosphatase | ADPribose + H2O → AMP + 2 H+ + alpha-D-Ribose 5-phosphate | cytosol | 3.6.1.13 | ECO26_4485 or ECO26_4135 | -
AMP nucleosidase | AMP + H2O → Adenine + alpha-D-Ribose 5-phosphate | cytosol | 3.2.2.4 | ECO26_2875 | -
adenine deaminase | Adenine + H2O + H+ → Hypoxanthine + Ammonium | cytosol | 3.5.4.2 | ECO26_4918 | -
hypoxanthine dehydrogenase | H2O + Hypoxanthine + NAD+ → H+ + NADH + Xanthine | cytosol | 1.17.1.4 | ECO26_3955 and ECO26_3956 and ECO26_3957 | -
purine-nucleoside phosphorylase (Xanthosine) | Phosphate + Xanthosine ⇌ alpha-D-Ribose 1-phosphate + Xanthine | cytosol | 2.4.2.-, 2.4.2.1 | ECO26_3459 | -
purine-nucleoside phosphorylase (Adenosine) | Adenosine + Phosphate ⇌ Adenine + alpha-D-Ribose 1-phosphate | cytosol | 2.4.2.1 | ECO26_5590 | -
adenine phosphoribosyltransferase | Adenine + 5-Phospho-alpha-D-ribose 1-diphosphate → AMP + Diphosphate | cytosol | 2.4.2.7, 2.4.2.8 | ECO26_0504 | -
purine-nucleoside phosphorylase (Deoxyadenosine) | Deoxyadenosine + Phosphate ⇌ 2-Deoxy-D-ribose 1-phosphate + Adenine | cytosol | 2.4.2.1 | ECO26_5590 | -
deoxyuridine phosphorylase | Deoxyuridine + Phosphate ⇌ 2-Deoxy-D-ribose 1-phosphate + Uracil | cytosol | 2.4.2.1, 2.4.2.2, 2.4.2.3 | deoA or ECO26_5590 | -
purine-nucleoside phosphorylase (Deoxyguanosine) | Deoxyguanosine + Phosphate ⇌ 2-Deoxy-D-ribose 1-phosphate + Guanine | cytosol | 2.4.2.1, 2.4.2.4 | ECO26_3459 or ECO26_5590 | -
purine-nucleoside phosphorylase (Deoxyinosine) | Deoxyinosine + Phosphate ⇌ 2-Deoxy-D-ribose 1-phosphate + Hypoxanthine | cytosol | 2.4.2.1, 2.4.2.4 | ECO26_3459 or ECO26_5590 | -
thymidine phosphorylase | Phosphate + Thymidine ⇌ 2-Deoxy-D-ribose 1-phosphate + Thymine | cytosol | 2.4.2.2, 2.4.2.4 | deoA | -
hypoxanthine phosphoribosyltransferase (Hypoxanthine) | Hypoxanthine + 5-Phospho-alpha-D-ribose 1-diphosphate → IMP + Diphosphate | cytosol | 2.4.2.8 | ECO26_0294 or ECO26_0127 | -
5'-nucleotidase (IMP) | H2O + IMP → Inosine + Phosphate | cytosol | 3.1.3.5, 3.1.3.99 | ECO26_3813 | -
Inosine hydrolase | H2O + Inosine → Hypoxanthine + D-Ribose | cytosol | 3.2.2.1, 3.2.2.2, 3.2.2.8 | ECO26_0030 | -
purine-nucleoside phosphorylase (Inosine) | Inosine + Phosphate ⇌ Hypoxanthine + alpha-D-Ribose 1-phosphate | cytosol | 2.4.2.1, 2.4.2.15 | ECO26_3459 or ECO26_5590 | -
purine-nucleoside phosphorylase (Guanosine) | Guanosine + Phosphate ⇌ Guanine + alpha-D-Ribose 1-phosphate | cytosol | 2.4.2.1, 2.4.2.15 | ECO26_3459 or ECO26_5590 | -
guanine deaminase | Guanine + H2O + H+ → Ammonium + Xanthine | cytosol | 3.5.4.3 | ECO26_3972 | -
xanthine dehydrogenase | H2O + NAD+ + Xanthine → H+ + NADH + Urate | cytosol | 1.17.1.4 | ECO26_3955 and ECO26_3956 and ECO26_3957 | -
xanthine phosphoribosyltransferase | 5-Phospho-alpha-D-ribose 1-diphosphate + Xanthine → Diphosphate + Xanthosine 5'-phosphate | cytosol | 2.4.2.22, 2.4.2.8 | ECO26_0294 | -
5'-nucleotidase (XMP) | H2O + Xanthosine 5'-phosphate → Phosphate + Xanthosine | cytosol | 3.1.3.5 | ECO26_3813 | -
Xanthosine hydrolase | H2O + Xanthosine → D-Ribose + Xanthine | cytosol | 3.2.2.1 | ECO26_0030 | -
guanine phosphoribosyltransferase | Guanine + 5-Phospho-alpha-D-ribose 1-diphosphate → GMP + Diphosphate | cytosol | 2.4.2.22, 2.4.2.7, 2.4.2.8 | ECO26_0294 or ECO26_0127 | -
guanylate kinase (GMP:ATP) | ATP + GMP ⇌ ADP + GDP | cytosol | 2.7.4.8 | ECO26_4952 | -
5'-nucleotidase (GMP) | GMP + H2O → Guanosine + Phosphate | cytosol | 3.1.3.5 | ECO26_3813 | -
guanosine kinase | ATP + Guanosine → ADP + GMP + H+ | cytosol | 2.7.1.73 | ECO26_0512 | -
pyrimidine-nucleoside phosphorylase (uracil) | Phosphate + Uridine ⇌ alpha-D-Ribose 1-phosphate + Uracil | cytosol | 2.4.2.2, 2.4.2.3 | ECO26_4754 | -
dihydrouracil dehydrogenase (NAD) | 5,6-dihydrouracil + NAD+ ⇌ H+ + NADH + Uracil | cytosol | 1.3.1.1 | ECO26_3059 and ECO26_3058 | -
pyrimidine oxygenase | H+ + NADH + O2 + Uracil → NAD+ + Ureidoacrylate peracid | cytosol | - | ECO26_1250 and ECO26_1245 | -
peroxyureidoacrylate hydrolase | H2O + Ureidoacrylate peracid → Carbamate + H+ + Peroxyaminoacrylate | cytosol | 3.5.1.110 | ECO26_1249 | -
carbamate deaminase | Carbamate + 2 H+ → CO2 + Ammonium | cytosol | 3.5.1.110, 4.2.1.104 | none (spontaneous) | -
peroxyaminoacrylate reductase | NADH + Peroxyaminoacrylate → 3-Aminoacrylate + H2O + NAD+ | cytosol | - | ECO26_1248 | -
3-aminoacrylate hydrolase | 3-Aminoacrylate + H2O + H+ → Malonate semialdehyde + Ammonium | cytosol | 3.5.1.- | ECO26_1247 | -
malonic semialdehyde reductase | H+ + Malonate semialdehyde + NADPH → 3-Hydroxypropanoate + NADP+ | cytosol | 1.1.1.-, 1.1.1.298 | ECO26_1246 or ECO26_2150 | -
uracil phosphoribosyltransferase | 5-Phospho-alpha-D-ribose 1-diphosphate + Uracil → Diphosphate + UMP | cytosol | 2.4.2.9 | ECO26_3545 | -
5'-nucleotidase (UMP) | H2O + UMP → Phosphate + Uridine | cytosol | 3.1.3.5 | ECO26_3813 or ECO26_5579 | -
uridine kinase (GTP:Uridine) | GTP + Uridine → GDP + H+ + UMP | cytosol | 2.7.1.48 | ECO26_2977 | -
UMP kinase | ATP + UMP ⇌ ADP + UDP | cytosol | 2.7.4.14, 2.7.4.22, 2.7.4.4 | ECO26_1036 or ECO26_0173 | -
insosine kinase | ATP + Inosine → ADP + H+ + IMP | cytosol | 2.7.1.73 | ECO26_0512 | -
Ap4A synthetase | 2 ATP + H+ → P1,P4-Bis(5'-adenosyl) tetraphosphate + Diphosphate | cytosol | 2.7.7 | ECO26_3979 | -
Ap4A hydrolase | P1,P4-Bis(5'-adenosyl) tetraphosphate + H2O → 2 ADP + 2 H+ | cytosol | 3.6.1.41 | ECO26_0053 | -
Ap5A hydrolase | P1,P5-Bis(5'-adenosyl) pentaphosphate + H2O → ADP + ATP + 2 H+ | cytosol | 3.6.1.61 | ECO26_0053 | -
ATP amine hydrolysis (spontaneous) | ATP + H2O + H+ → ITP + Ammonium | cytosol | 3.5.4.17, 3.5.4.18 | none (spontaneous) | -
adentylate kinase (ITP) | AMP + ITP ⇌ ADP + IDP | cytosol | - | ECO26_0509 | -
nucleoside-triphosphatase (ITP) | H2O + ITP → H+ + IDP + Phosphate | cytosol | 3.6.1, 3.6.1.5 | ECO26_5330 or ECO26_5600 | -
Nucleoside triphosphate pyrophosphorylase (itp) | H2O + ITP → H+ + IMP + Diphosphate | cytosol | 3.6.1.-, 3.6.1.8, 3.6.1.9 | ECO26_4053 | -
CMP nucleosidase | CMP + H2O → Cytosine + alpha-D-Ribose 5-phosphate | cytosol | 3.2.2.10 | - | -
Cytosine deaminase | Cytosine + H2O + H+ → Ammonium + Uracil | cytosol | 3.5.4.1 | ECO26_0374 | -
cytidylate kinase (CMP) | ATP + CMP ⇌ ADP + CDP | cytosol | 2.7.4.14, 2.7.4.25 | ECO26_1036 | -
nucleoside-diphosphate kinase (ATP:CDP) | ATP + CDP ⇌ ADP + CTP | cytosol | 2.7.4.6 | ECO26_3565 or ECO26_0509 | -
nucleoside-triphosphatase (CTP) | CTP + H2O → CDP + H+ + Phosphate | cytosol | 3.6.1.15, 3.6.1.5 | ECO26_5330 | -
ribonucleoside-diphosphate reductase (CDP) | CDP + Reduced thioredoxin → dCDP + H2O + Oxidized thioredoxin | cytosol | 1.17.4.1 | ((ECO26_3227 and ECO26_3228) and ECO26_4806) or ((ECO26_3227 and ECO26_3228) and ECO26_3629) | -
cytidylate kinase (dCMP) | ATP + dCMP ⇌ ADP + dCDP | cytosol | 2.7.4.13, 2.7.4.14, 2.7.4.25 | ECO26_1036 | -
nucleoside-diphosphate kinase (ATP:dCDP) | ATP + dCDP ⇌ ADP + dCTP | cytosol | 2.7.4.6 | ECO26_0509 or ECO26_3565 | -
dCTP deaminase | dCTP + H2O + H+ → dUTP + Ammonium | cytosol | 3.5.4.13 | ECO26_2976 | -
dUTP diphosphatase | dUTP + H2O → dUMP + H+ + Diphosphate | cytosol | 3.6.1.-, 3.6.1.23, 3.6.1.9 | ECO26_4960 or ECO26_3241 | -
5'-nucleotidase (dUMP) | dUMP + H2O → Deoxyuridine + Phosphate | cytosol | 3.1.3.5, 3.1.3.89 | ECO26_3279 or ECO26_3813 or ECO26_5579 | -
deoxyuridine kinase (ATP:Deoxyuridine) | ATP + Deoxyuridine → ADP + dUMP + H+ | cytosol | 2.7.1.145, 2.7.1.21 | ECO26_1750 | -
thymidylate synthase | dUMP + 5,10-Methylenetetrahydrofolate → 7,8-Dihydrofolate + dTMP | cytosol | 2.1.1.45 | ECO26_3899 | -
dTMP kinase | ATP + dTMP ⇌ ADP + dTDP | cytosol | 2.7.4.12, 2.7.4.13, 2.7.4.9 | ECO26_1431 | -
nucleoside-diphosphate kinase (ATP:dTDP) | ATP + dTDP ⇌ ADP + dTTP | cytosol | 2.7.4.6 | ECO26_0509 or ECO26_3565 | -
Nucleoside triphosphate pyrophosphorylase (dttp) | dTTP + H2O → dTMP + H+ + Diphosphate | cytosol | 3.6.1.19, 3.6.1.9 | ECO26_3851 or ECO26_3241 | -
5'-nucleotidase (dTMP) | dTMP + H2O → Phosphate + Thymidine | cytosol | 3.1.3.35, 3.1.3.5, 3.1.3.89 | ECO26_3279 or ECO26_3813 or ECO26_5579 | -
thymidine kinase (ATP:thymidine) | ATP + Thymidine → ADP + dTMP + H+ | cytosol | 2.7.1.145, 2.7.1.21 | ECO26_1750 | -
uridylate kinase dUMP | ATP + dUMP ⇌ ADP + dUDP | cytosol | 2.7.4.13, 2.7.4.4, 2.7.4.9 | ECO26_0173 | -
nucleoside-diphosphate kinase (ATP:dUDP) | ATP + dUDP ⇌ ADP + dUTP | cytosol | 2.7.4.6 | ECO26_3565 or ECO26_0509 | -
Nucleoside triphosphate pyrophosphorylase (dctp) | dCTP + H2O → dCMP + H+ + Diphosphate | cytosol | 3.6.1.12, 3.6.1.65, 3.6.1.9 | ECO26_3851 or ECO26_3241 or ECO26_2534 | -
5'-nucleotidase (dCMP) | dCMP + H2O → Deoxycytidine + Phosphate | cytosol | 3.1.3.5, 3.1.3.89 | ECO26_3813 or ECO26_3279 | -
deoxycytidine deaminase | Deoxycytidine + H2O + H+ → Deoxyuridine + Ammonium | cytosol | 3.5.4.5 | ECO26_3055 | -
ribonucleoside-diphosphate reductase (CDP) (glutaredoxin) | CDP + glutaredoxin (reduced) → dCDP + glutaredoxin (oxidized) + H2O | cytosol | - | (ECO26_0976 and (ECO26_3744 and ECO26_3745)) or (ECO26_4987 and (ECO26_3744 and ECO26_3745)) or (ECO26_2383 and (ECO26_3744 and ECO26_3745)) or (ECO26_1397 and (ECO26_3744 and ECO26_3745)) | -
Nucleoside triphosphate pyrophosphorylase (ctp) | CTP + H2O → CMP + H+ + Diphosphate | cytosol | 3.6.1.65, 3.6.1.8, 3.6.1.9 | ECO26_2534 or ECO26_3851 | -
ribonucleoside-triphosphate reductase (CTP) (flavodoxin) | CTP + 2 Flavodoxin reduced + 2 H+ → dCTP + 2 flavodoxin semi oxidized + H2O | cytosol | - | (ECO26_0749 and ECO26_4661 and ECO26_5408 and ECO26_5407) or (ECO26_3984 and ECO26_4661 and ECO26_5408 and ECO26_5407) or (ECO26_0749 and ECO26_5408) or (ECO26_3984 and ECO26_5408) | -
Gp4G hydrolase | P1,P4-Bis(5'-guanosyl) tetraphosphate + H2O → 2 GDP + 2 H+ | cytosol | - | ECO26_0053 | -
GTP amine hydrolysis (spontaneous) | GTP + H2O + H+ → Ammonium + XTP | cytosol | - | none (spontaneous) | -
nucleoside-triphosphatase (XTP) | H2O + XTP → H+ + Phosphate + XDP | cytosol | 3.6.1 | ECO26_5600 | -
Nucleoside triphosphate pyrophosphorylase (xtp) | H2O + XTP → H+ + Diphosphate + Xanthosine 5'-phosphate | cytosol | 3.6.1.-, 3.6.1.66 | ECO26_4053 | -
guanylate cyclase | GTP → 3',5'-Cyclic GMP + Diphosphate | cytosol | 4.6.1.1, 4.6.1.2 | - | -
3',5'-cyclic-nucleotide phosphodiesterase | 3',5'-Cyclic GMP + H2O → GMP + H+ | cytosol | 3.1.4.17, 3.1.4.35 | ECO26_2087 | -
nucleoside-diphosphate kinase (ATP:GDP) | ATP + GDP ⇌ ADP + GTP | cytosol | 2.7.4.6 | ECO26_0509 or ECO26_3565 | -
nucleoside-diphosphate kinase (ATP:UDP) | ATP + UDP ⇌ ADP + UTP | cytosol | 2.7.4.6 | ECO26_0509 or ECO26_3565 | -
Nucleoside triphosphate pyrophosphorylase (utp) | H2O + UTP → H+ + Diphosphate + UMP | cytosol | 3.6.1.8, 3.6.1.9 | ECO26_3851 | -
ribonucleoside-triphosphate reductase (UTP) (flavodoxin) | 2 Flavodoxin reduced + 2 H+ + UTP → dUTP + 2 flavodoxin semi oxidized + H2O | cytosol | - | (ECO26_0749 and ECO26_4661 and ECO26_5408 and ECO26_5407) or (ECO26_3984 and ECO26_4661 and ECO26_5408 and ECO26_5407) or (ECO26_0749 and ECO26_5408) or (ECO26_3984 and ECO26_5408) | -
nicotinate-nucleotide adenylyltransferase | ATP + H+ + Nicotinate D-ribonucleotide ⇌ Deamino-NAD+ + Diphosphate | cytosol | 2.7.7.1, 2.7.7.18 | ECO26_0713 | -
5'-nucleotidase (XMP) | H2O + Xanthosine 5'-phosphate → Phosphate + Xanthosine | periplasm | 3.1.3.5 | ECO26_0515 or ECO26_5172 | -
5'-nucleotidase (IMP) | H2O + IMP → Inosine + Phosphate | periplasm | 3.1.3.5, 3.1.3.99 | ECO26_0515 or ECO26_5172 | -
5'-nucleotidase (dIMP) (periplasm) | dIMP + H2O → Deoxyinosine + Phosphate | periplasm | - | ECO26_0515 or ECO26_5172 | -
5'-nucleotidase (dUMP) | dUMP + H2O → Deoxyuridine + Phosphate | periplasm | 3.1.3.5, 3.1.3.89 | ECO26_0515 or ECO26_5172 | -
5'-nucleotidase (UMP) | H2O + UMP → Phosphate + Uridine | periplasm | 3.1.3.5 | ECO26_0515 or ECO26_5172 | -
5'-nucleotidase (dCMP) | dCMP + H2O → Deoxycytidine + Phosphate | periplasm | 3.1.3.5, 3.1.3.89 | ECO26_0515 or ECO26_5172 | -
5'-nucleotidase (CMP) | CMP + H2O → Cytidine + Phosphate | cytosol | 3.1.3.5, 3.1.3.91 | ECO26_3813 | -
cytidine deaminase | Cytidine + H2O + H+ → Ammonium + Uridine | cytosol | 3.5.4.5 | ECO26_3055 | -
cytidine kinase (GTP) | Cytidine + GTP → CMP + GDP + H+ | cytosol | 2.7.1.213, 2.7.1.48 | ECO26_2977 | -
5'-nucleotidase (CMP) | CMP + H2O → Cytidine + Phosphate | periplasm | 3.1.3.5, 3.1.3.91 | ECO26_0515 or ECO26_5172 | -
5'-nucleotidase (dTMP) | dTMP + H2O → Phosphate + Thymidine | periplasm | 3.1.3.35, 3.1.3.5, 3.1.3.89 | ECO26_0515 or ECO26_5172 | -
5'-nucleotidase (dAMP) | dAMP + H2O → Deoxyadenosine + Phosphate | periplasm | 3.1.3.5, 3.1.3.89 | ECO26_0515 or ECO26_5172 | -
5'-nucleotidase (AMP) | AMP + H2O → Adenosine + Phosphate | cytosol | 3.1.3.5 | ECO26_3813 | -
Adenosine deaminase | Adenosine + H2O + H+ → Inosine + Ammonium | cytosol | 3.5.4.4 | ECO26_2351 | -
adenosine kinase | Adenosine + ATP → ADP + AMP + H+ | cytosol | 2.7.1.20, 2.7.1.74 | ECO26_0509 | -
5'-nucleotidase (AMP) | AMP + H2O → Adenosine + Phosphate | periplasm | 3.1.3.5 | ECO26_0515 or ECO26_5172 | -
5'-nucleotidase (dGMP) | dGMP + H2O → Deoxyguanosine + Phosphate | periplasm | 3.1.3.5, 3.1.3.89 | ECO26_0515 or ECO26_5172 | -
5'-nucleotidase (GMP) | GMP + H2O → Guanosine + Phosphate | periplasm | 3.1.3.5 | ECO26_0515 or ECO26_5172 | -
nucleoside-triphosphatase (GTP) | GTP + H2O → GDP + H+ + Phosphate | cytosol | 3.6.1.15, 3.6.1.5, 3.6.5.1 | ECO26_5330 | -
nucleoside-triphosphatase (GTP) (periplasm) | GTP + H2O → GDP + H+ + Phosphate | periplasm | 3.6.1.15, 3.6.1.5, 3.6.5.1 | ECO26_1535 | -
Nucleoside triphosphate pyrophosphorylase (gtp) | GTP + H2O → GMP + H+ + Diphosphate | cytosol | 3.6.1.-, 3.6.1.8, 3.6.1.9 | ECO26_0102 or ECO26_3851 | -
Nucleoside triphosphate pyrophosphorylase (atp) | ATP + H2O → AMP + H+ + Diphosphate | cytosol | 3.6.1.8, 3.6.1.9 | ECO26_3851 | -
Nucleoside triphosphate tripolyhydrolase | GTP + H2O → Guanosine + Inorganic triphosphate | cytosol | - | ECO26_0163 | -
ribonucleoside-diphosphate reductase (ADP) | ADP + Reduced thioredoxin → dADP + H2O + Oxidized thioredoxin | cytosol | 1.17.4.1 | ((ECO26_3227 and ECO26_3228) and ECO26_3629) or ((ECO26_3227 and ECO26_3228) and ECO26_4806) | -
deoxyadenylate kinase | ATP + dAMP ⇌ ADP + dADP | cytosol | 2.7.4.11, 2.7.4.13, 2.7.4.3 | ECO26_0509 | -
nucleoside-diphosphate kinase (ATP:dADP) | ATP + dADP ⇌ ADP + dATP | cytosol | 2.7.4.6 | ECO26_0509 or ECO26_3565 | -
dATP amine hydrolysis (spontaneous) | dATP + H2O + H+ → dITP + Ammonium | cytosol | - | none (spontaneous) | -
nucleoside-triphosphatase (dITP) | dITP + H2O → dIDP + H+ + Phosphate | cytosol | - | ECO26_5600 | -
Nucleoside triphosphate pyrophosphorylase (ditp) | dITP + H2O → dIMP + H+ + Diphosphate | cytosol | 3.6.1.-, 3.6.1.66 | ECO26_4053 | -
5'-nucleotidase (dIMP) | dIMP + H2O → Deoxyinosine + Phosphate | cytosol | - | ECO26_3279 or ECO26_3813 | -
Nucleoside triphosphate pyrophosphorylase (datp) | dATP + H2O → dAMP + H+ + Diphosphate | cytosol | 3.6.1.19, 3.6.1.9 | ECO26_3851 or ECO26_2717 | -
5'-nucleotidase (dAMP) | dAMP + H2O → Deoxyadenosine + Phosphate | cytosol | 3.1.3.5, 3.1.3.89 | ECO26_3279 or ECO26_3813 | -
Deoxyadenosine deaminase | Deoxyadenosine + H2O + H+ → Deoxyinosine + Ammonium | cytosol | 3.5.4.4 | ECO26_2351 | -
ribonucleoside-diphosphate reductase (ADP) (glutaredoxin) | ADP + glutaredoxin (reduced) → dADP + glutaredoxin (oxidized) + H2O | cytosol | - | (ECO26_1397 and (ECO26_3744 and ECO26_3745)) or (ECO26_4987 and (ECO26_3744 and ECO26_3745)) or (ECO26_2383 and (ECO26_3744 and ECO26_3745)) or (ECO26_0976 and (ECO26_3744 and ECO26_3745)) | -
ribonucleoside-diphosphate reductase (GDP) | GDP + Reduced thioredoxin → dGDP + H2O + Oxidized thioredoxin | cytosol | 1.17.4.1 | ((ECO26_3227 and ECO26_3228) and ECO26_4806) or ((ECO26_3227 and ECO26_3228) and ECO26_3629) | -
deoxyguanylate kinase (dGMP:ATP) | ATP + dGMP ⇌ ADP + dGDP | cytosol | 2.7.4.12, 2.7.4.13, 2.7.4.8 | ECO26_4952 | -
nucleoside-diphosphate kinase (ATP:dGDP) | ATP + dGDP ⇌ ADP + dGTP | cytosol | 2.7.4.6 | ECO26_0509 or ECO26_3565 | -
Nucleoside triphosphate pyrophosphorylase (dgtp) | dGTP + H2O → dGMP + H+ + Diphosphate | cytosol | 3.6.1.-, 3.6.1.19, 3.6.1.9 | ECO26_0102 or ECO26_3851 | -
5'-nucleotidase (dGMP) | dGMP + H2O → Deoxyguanosine + Phosphate | cytosol | 3.1.3.5, 3.1.3.89 | ECO26_3279 or ECO26_3813 | -
Nucleoside triphosphate tripolyhydrolase | dGTP + H2O → Deoxyguanosine + Inorganic triphosphate | cytosol | 3.1.5.1 | ECO26_0163 | -
ribonucleoside-diphosphate reductase (GDP) (glutaredoxin) | GDP + glutaredoxin (reduced) → dGDP + glutaredoxin (oxidized) + H2O | cytosol | - | (ECO26_0976 and (ECO26_3744 and ECO26_3745)) or (ECO26_4987 and (ECO26_3744 and ECO26_3745)) or (ECO26_1397 and (ECO26_3744 and ECO26_3745)) or (ECO26_2383 and (ECO26_3744 and ECO26_3745)) | -
ribonucleoside-diphosphate reductase (UDP) | Reduced thioredoxin + UDP → dUDP + H2O + Oxidized thioredoxin | cytosol | 1.17.4.1 | ((ECO26_3227 and ECO26_3228) and ECO26_4806) or ((ECO26_3227 and ECO26_3228) and ECO26_3629) | -
ribonucleoside-diphosphate reductase (UDP) (glutaredoxin) | glutaredoxin (reduced) + UDP → dUDP + glutaredoxin (oxidized) + H2O | cytosol | - | (ECO26_0976 and (ECO26_3744 and ECO26_3745)) or (ECO26_1397 and (ECO26_3744 and ECO26_3745)) or (ECO26_4987 and (ECO26_3744 and ECO26_3745)) or (ECO26_2383 and (ECO26_3744 and ECO26_3745)) | -
ribonucleoside-triphosphate reductase (ATP) (flavodoxin) | ATP + 2 Flavodoxin reduced + 2 H+ → dATP + 2 flavodoxin semi oxidized + H2O | cytosol | - | (ECO26_0749 and ECO26_4661 and ECO26_5408 and ECO26_5407) or (ECO26_3984 and ECO26_4661 and ECO26_5408 and ECO26_5407) or (ECO26_0749 and ECO26_5408) or (ECO26_3984 and ECO26_5408) | -
ribonucleoside-triphosphate reductase (GTP) (flavodoxin) | 2 Flavodoxin reduced + GTP + 2 H+ → dGTP + 2 flavodoxin semi oxidized + H2O | cytosol | - | (ECO26_0749 and ECO26_4661 and ECO26_5408 and ECO26_5407) or (ECO26_3984 and ECO26_4661 and ECO26_5408 and ECO26_5407) or (ECO26_0749 and ECO26_5408) or (ECO26_3984 and ECO26_5408) | -
diguanylate cyclase | 2 GTP → cdigmp + 2 Diphosphate | cytosol | - | ECO26_2117 or ECO26_2116 | -